One subsystem of AGORA2 Clostridium sporogenes ATCC 15579, a genome-scale metabolic model of Clostridium sporogenes ATCC 15579, version 2.01: 6 reactions and 3 genes.

reaction | equation | compartment | EC | gene rule | PMID
Phosphoglycolate Phosphatase | 2-phosphonatoglycolate(3-) + H2O => glycolate + phosphate | cytosol | 3.1.3.18 | 6666666.58973.peg.139 | -
Glycolate oxidase | glycolate + O2 => glyoxylate + Hydrogen peroxide | cytosol | 1.1.3.15 | 6666666.58973.peg.1649 | -
Glyoxylate Oxidase | glyoxylate + H2O + NAD+ => 2 H+ + NADH + oxalate(2-) | cytosol | - | 6666666.58973.peg.1760 | -
Glycolate oxidase | glycolate + Ubiquinone-8 => glyoxylate + Ubiquinol-8 | cytosol | 1.1.3.15 | 6666666.58973.peg.1649 | -
Glycolate oxidase | glycolate + Menaquinone 8 => glyoxylate + Menaquinol 8 | cytosol | 1.1.3.15 | 6666666.58973.peg.1649 | -
Glycolate oxidase | 2-Demethylmenaquinone 8 + glycolate => 2-Demethylmenaquinol 8 + glyoxylate | cytosol | 1.1.3.15 | 6666666.58973.peg.1649 | -

Genes: 6666666.58973.peg.1760, 6666666.58973.peg.1649, 6666666.58973.peg.139

Subsystem: Glyoxylate and dicarboxylate metabolism